One subsystem of Path2Models BMID000000141143, a genome-scale metabolic model of Salmonella typhimurium (strain LT2 / SGSC1412 / ATCC 700720): 11 reactions and 15 genes.
The model assigns no subsystems; reactions are grouped by the KEGG pathway of their KEGG reaction, so a group may be only a fragment of its pathway. Arrows are two-way because the pipeline did not curate directions.

- H(+) + 5'-S-methyl-5'-thioadenosine + spermine(4+) <=> spermidine(3+) + S-adenosylmethioninaminium in the intracellular. S-adenosylmethioninamine:spermidine 3-aminopropyltransferase (EC 2.5.1.16, 2.5.1.22), encoded by speE [STM0166].
- H(+) + propionyl-CoA(4-) + FAD <=> H(+) + FADH2 + acryloyl-CoA(4-) in the intracellular. Propanoyl-CoA:(acceptor) 2,3-oxidoreductase (EC 1.3.8.7, 1.3.99.3), encoded by STM0857.
- H2O + acryloyl-CoA(4-) <=> 3-hydroxypropanoyl-CoA(4-) in the intracellular. 3-Hydroxypropionyl-CoA hydro-lyase (EC 4.2.1.116, 4.2.1.17), encoded by yfcX [STM2388] or fadB [STM3983] or MetaCyc_GH9O_3218_MONOMER.
- H(+) + diphosphate(3-) + AMP + (R)-pantothenate <=> beta-alanine zwitterion + ATP + (R)-pantoate in the intracellular. (R)-Pantoate:beta-alanine ligase (AMP-forming) (EC 6.3.2.1), encoded by panC [STM0181] or MetaCyc_GH9O_222_MONOMER.
- 3-oxopropanoate + L-glutamate <=> beta-alanine zwitterion + 2-oxoglutarate in the intracellular. beta-alanine:2-oxoglutarate aminotransferase (EC 2.6.1.19, 2.6.1.55), encoded by gabT [STM2792] or MetaCyc_GH9O_3460_MONOMER.
- H(+) + L-aspartate(1-) <=> CO(2) + beta-alanine zwitterion in the intracellular. L-aspartate 1-carboxy-lyase (beta-alanine-forming) (EC 4.1.1.11, 4.1.1.15), encoded by panD [STM0180] or MetaCyc_GH9O_221_MONOMER.
- 3-oxopropanoate + L-alanine zwitterion <=> beta-alanine zwitterion + pyruvate in the intracellular. L-Alanine:3-oxopropanoate aminotransferase (EC 2.6.1.18), encoded by gabT [STM2792].
- CoA + 3-oxopropanoate + NAD(+) <=> NADH(2-) + CO(2) + acetyl-CoA(4-) in the intracellular. 3-Oxopropanoate:NAD+ oxidoreductase (decarboxylating, CoA-acetylating) (EC 1.2.1.-, 1.2.1.18, 1.2.1.27), encoded by STM4421.
- CO(2) + acetyl-CoA(4-) + NADPH <=> CoA + 3-oxopropanoate + NADP(+) in the intracellular. 3-Oxopropanoate:NADP+ oxidoreductase (decarboxylating, CoA-acetylating) (EC 1.2.1.-, 1.2.1.18), encoded by STM4421.
- H2O + 4-ammoniobutanal + NAD(+) <=> 2 H(+) + NADH(2-) + 4-aminobutanoate in the intracellular. 4-aminobutanal:NAD+ 1-oxidoreductase (EC 1.2.1.-, 1.2.1.19, 1.2.1.3), encoded by ydcW [STM1597] or MetaCyc_GH9O_1685_MONOMER.
- H(+) + NADH(2-) + uracil <=> 5,6-dihydrouracil + NAD(+) in the intracellular. 5,6-Dihydrouracil:NAD+ oxidoreductase (EC 1.3.1.1), encoded by MetaCyc_GH9O_827_MONOMER.

Subsystem: beta-Alanine metabolism